PWY-8440 in an organism or community that the file does not name
Subsystem of filtered-Reactions.tbl (DriesClose/Validation-PaRMMoSaHN), a genome-scale metabolic model of an organism or community that the file does not name. It holds 15 reactions and 3 genes.

1. Adenosine:phosphate alpha-D-ribosyltransferase (rxn01138_c0), EC 2.4.2.1
   Phosphate + Adenosine <=> Adenine + Ribose 1-phosphate  (cytosol)
   Genes: EABAIN_05330

2. Deoxyadenosine:orthophosphate ribosyltransferase (rxn01859_c0), EC 2.4.2.1
   Phosphate + Deoxyadenosine <=> Adenine + deoxyribose-1-phosphate  (cytosol)
   Genes: EABAIN_05330

3. Deoxyguanosine:orthophosphate ribosyltransferase (rxn01446_c0), EC 2.4.2.2, 2.4.2.4
   Phosphate + Deoxyguanosine <=> Guanine + deoxyribose-1-phosphate  (cytosol)
   Genes: EABAIN_05330 or EABAIN_07435

4. guanosine:phosphate alpha-D-ribosyltransferase (rxn01548_c0), EC 2.4.2.1
   Phosphate + Guanosine <=> Ribose 1-phosphate + Guanine  (cytosol)
   Genes: EABAIN_05330

5. inosine:phosphate alpha-D-ribosyltransferase (rxn01358_c0), EC 2.4.2.1
   Phosphate + Inosine <=> Ribose 1-phosphate + HYXN  (cytosol)
   Genes: EABAIN_05330

6. Deoxyinosine:orthophosphate ribosyltransferase (rxn01985_c0), EC 2.4.2.2, 2.4.2.4
   Phosphate + Deoxyinosine <=> HYXN + deoxyribose-1-phosphate  (cytosol)
   Genes: EABAIN_05330 or EABAIN_07435

7. deoxyuridine:orthophosphate 2-deoxy-D-ribosyltransferase (rxn01799_c0), EC 2.4.2.2, 2.4.2.4
   Phosphate + Deoxyuridine <=> Uracil + deoxyribose-1-phosphate  (cytosol)
   Genes: EABAIN_05330 or EABAIN_07435

8. purine-nucleoside:phosphate ribosyltransferase (rxn01684_c0), EC 2.4.2.1
   Phosphate + Nebularine <=> Ribose 1-phosphate + Purine  (cytosol)
   Genes: EABAIN_05330

9. 1,2-Ethanediol:NAD+ oxidoreductase (rxn01305_c0), EC 1.1.1.77
   NAD + 1,2-Ethanediol <=> H+ + NADH + Glycolaldehyde  (cytosol)
   Genes: EABAIN_11850

10. Propane-1,2-diol:NAD+ oxidoreductase (rxn01615_c0), EC 1.1.1.77
   NAD + 1,2-Propanediol <=> H+ + NADH + L-Lactaldehyde  (cytosol)
   Genes: EABAIN_11850

11. (S)-Propane-1,2-diol:NAD+ oxidoreductase (rxn15317_c0), EC 1.1.1.77
   NAD + (2S)-propane-1,2-diol <=> H+ + NADH + L-Lactaldehyde  (cytosol)
   Genes: EABAIN_11850

12. N-Ribosylnicotinamide:orthophosphate ribosyltransferase (rxn01646_c0), EC 2.4.2.1
   Phosphate + N-Ribosylnicotinamide => H+ + Ribose 1-phosphate + Nicotinamide  (cytosol)
   Genes: EABAIN_05330

13. Nicotinate D-ribonucleoside:orthophosphate ribosyltransferase (rxn01647_c0), EC 2.4.2.1
   Phosphate + Nicotinate D-ribonucleoside => H+ + Ribose 1-phosphate + Niacin  (cytosol)
   Genes: EABAIN_05330

14. Xanthosine:orthophosphate ribosyltransferase (rxn01649_c0), EC 2.4.2.1
   Phosphate + Xanthosine => Ribose 1-phosphate + XAN  (cytosol)
   Genes: EABAIN_05330

15. (R)-Propane-1,2-diol:NAD+ oxidoreductase (rxn02209_c0), EC 1.1.1.77
   NAD + (R)-1,2-Propanediol <=> H+ + NADH + D-Lactaldehyde  (cytosol)
   Genes: EABAIN_11850

Genes: EABAIN_05330, EABAIN_11850, EABAIN_07435